Lipopolysaccharide biosynthesis in Acinetobacter baumannii AB 908 13
Subsystem of AGORA2 Acinetobacter baumannii AB 908 13, a genome-scale metabolic model of Acinetobacter baumannii AB 908 13, version 2.01. It holds 30 reactions and 11 genes.

- D-Arabinose 5-phosphate + Water + Phosphoenolpyruvate <=> 3-Deoxy-D-manno-octulosonate 8-phosphate + hydrogenphosphate in the cytosol. 3-deoxy-D-manno-octulosonic-acid 8-phosphate synthease, reversible (EC 2.5.1.55), encoded by B763_RS0111760.
- Water + 3-Deoxy-D-manno-octulosonate 8-phosphate => 3-Deoxy-D-manno-2-octulosonate + hydrogenphosphate in the cytosol. 3-deoxy-manno-octulosonate-8-phosphatase (EC 3.1.3.45), encoded by B763_RS0100370.
- CTP + 3-Deoxy-D-manno-2-octulosonate => CMP-3-deoxy-D-manno-octulosonate + Diphosphate in the cytosol. 3-deoxy-manno-octulosonate cytidylyltransferase (EC 2.7.7.38), encoded by B763_RS0119520.
- CMP-3-deoxy-D-manno-octulosonate + KDO-lipid IV(A) <=> CMP + proton + KDO(2)-lipid IV(A) in the cytosol. 3-deoxy-D-manno-octulosonic acid transferase (EC 2.4.99.13), no gene assigned.
- Dodecanoyl-ACP (n-C12:0ACP) + KDO(2)-lipid IV(A) => acyl carrier protein + KDO(2)-lipid IV(A) with laurate in the cytosol. Endotoxin Synthesis (lauroyl transferase) (EC 2.3.1.-), encoded by B763_RS0114975 or B763_RS0100275 or B763_RS0107525.
- KDO(2)-lipid IV(A) with laurate + Myristoyl-ACP (n-C14:0ACP) => acyl carrier protein + KDO(2)-lipid (A) in the cytosol. Endotoxin Synthesis (myristoyl transferase) (EC 2.3.1.-), no gene assigned.
- ADP-L-glycero-D-manno-heptose + KDO(2)-lipid (A) => ADP + proton + heptosyl-kdo2-lipidA in the cytosol. heptosyltransferase I (LPS core synthesis) (EC 2.4.1.-), no gene assigned.
- ADP-L-glycero-D-manno-heptose + heptosyl-kdo2-lipidA => ADP + proton + heptosyl-heptosyl-kdo2-lipidA in the cytosol. heptosyltransferase II (LPS core synthesis) (EC 2.4.1.-), no gene assigned.
- ATP + heptosyl-heptosyl-kdo2-lipidA => ADP + proton + phospho-heptosyl-heptosyl-kdo2-lipidA in the cytosol. LPS heptose kinase I (LPS core synthesis) (EC 2.7.1.166), no gene assigned.
- ADP-L-glycero-D-manno-heptose + phospho-heptosyl-heptosyl-kdo2-lipidA => ADP + proton + heptosyl-phospho-heptosyl-heptosyl-kdo2-lipidA in the cytosol. heptosyltransferase III (LPS core synthesis) (EC 2.4.1.-), no gene assigned.
- ATP + heptosyl-phospho-heptosyl-heptosyl-kdo2-lipidA => ADP + proton + phospho-heptosyl-phospho-heptosyl-heptosyl-kdo2-lipidA in the cytosol. LPS heptose kinase II (LPS core synthesis) (EC 2.7.1.167), no gene assigned.
- CMP-3-deoxy-D-manno-octulosonate + phospho-heptosyl-phospho-heptosyl-heptosyl-kdo2-lipidA => CMP + proton + kdo-phospho-heptosyl-phospho-heptosyl-heptosyl-kdo2-lipidA in the cytosol. 3-deoxy-D-manno-octulosonic acid transferase III (LPS core biosynthesis) (EC 2.4.99.12), no gene assigned.
- dTDP-L-rhamnose + kdo-phospho-heptosyl-phospho-heptosyl-heptosyl-kdo2-lipidA => dTDP + proton + inner core oligosaccharide lipid A (E coli) in the cytosol. rhamnosyltransferase I (LPS core biosynthesis) (EC 2.4.1.-), no gene assigned.
- inner core oligosaccharide lipid A (E coli) + UDPglucose => glucosyl-inner core oligosaccharide lipid A + proton + UDP in the cytosol. glucosyltransferase I (LPS core synthesis) (EC 2.4.1.-), no gene assigned.
- glucosyl-inner core oligosaccharide lipid A + UDPglucose => galactosyl-glucosyl-inner core oligosaccharide lipid A + proton + UDP in the cytosol. galactosyltransferase I (LPS core synthesis) (EC 2.4.1.-), no gene assigned.
- galactosyl-glucosyl-inner core oligosaccharide lipid A + UDPglucose => glucosyl-galactosyl-glucosyl-inner core oligosaccharide lipid A + proton + UDP in the cytosol. glucosyltransferase II (LPS core synthesis) (EC 2.4.1.-), no gene assigned.
- glucosyl-galactosyl-glucosyl-inner core oligosaccharide lipid A + UDPglucose => glucosyl-glucosyl-galactosyl-glucosyl-inner core oligosaccharide lipid A + proton + UDP in the cytosol. glucosyltransferase III (LPS core synthesis) (EC 2.4.1.-), no gene assigned.
- ADP-L-glycero-D-manno-heptose + glucosyl-glucosyl-galactosyl-glucosyl-inner core oligosaccharide lipid A => ADP + core oligosaccharide lipid A + proton in the cytosol. heptosyltransferase IV (LPS core synthesis) (EC 2.4.1.56), no gene assigned.
- CMP-3-deoxy-D-manno-octulosonate + 2,3,23-Tetrakis(beta-hydroxymyristoyl)-D-glucosaminyl-1,6-beta-D-glucosamine 1,4-bisphosphate => CMP + proton + KDO-lipid IV(A) in the cytosol. 3-deoxy-D-manno-octulosonic acid transferase (EC 2.4.99.12), no gene assigned.
- Sedoheptulose 7-phosphate <=> D-Glycero-D-manno-heptose 7-phosphate in the cytosol. sedoheptulose 7-phosphate isomerase (reversible) (EC 5.3.1.-), no gene assigned.
- ATP + D-Glycero-D-manno-heptose 7-phosphate => ADP + D-Glycero-D-manno-heptose 1,7-bisphosphate + proton in the cytosol. D-glycero-D-manno-heptose 7-phosphate kinase (EC 2.7.1.167, 2.7.7.70), no gene assigned.
- D-Glycero-D-manno-heptose 1,7-bisphosphate + Water => D-Glycero-D-manno-heptose 1-phosphate + hydrogenphosphate in the cytosol. D-glycero-D-manno-heptose 1,7-bisphosphate phosphatase (EC 3.1.3.82, 3.1.3.83), no gene assigned.
- ATP + D-Glycero-D-manno-heptose 1-phosphate + proton => ADP-D-glycero-D-manno-heptose + Diphosphate in the cytosol. D-glycero-D-manno-hepose 1-phosphate adenyltransferase (EC 2.7.1.167, 2.7.7.70), no gene assigned.
- ADP-D-glycero-D-manno-heptose => ADP-L-glycero-D-manno-heptose in the cytosol. ADP-D-glycero-D-manno-heptose epimerase (EC 5.1.3.20), no gene assigned.
- dTDP-4-dehydro-6-deoxy-L-mannose(2-) + proton + Nicotinamide adenine dinucleotide phosphate - reduced <=> dTDP-L-rhamnose + Nicotinamide adenine dinucleotide phosphate in the cytosol. dTDP-4-dehydrorhamnose reductase, reversible (EC 1.1.1.133), no gene assigned.
- Water + UDP-3-O-(3-hydroxytetradecanoyl)-N-acetylglucosamine => Acetate + UDP-3-O-(3-hydroxytetradecanoyl)-D-glucosamine in the cytosol. UDP-3-O-acetylglucosamine deacetylase (EC 3.5.1.108), encoded by B763_RS0113910.
- (R)-3-Hydroxytetradecanoyl-[acyl-carrier protein] + UDP-3-O-(3-hydroxytetradecanoyl)-D-glucosamine => acyl carrier protein + proton + UDP-2,3-bis(3-hydroxytetradecanoyl)glucosamine in the cytosol. UDP-3-O-(3-hydroxymyristoyl)glucosamine acyltransferase (EC 2.3.1.191), encoded by B763_RS0102230.
- 2,3-Bis(3-hydroxytetradecanoyl)-beta-D-glucosaminyl 1-phosphate + UDP-2,3-bis(3-hydroxytetradecanoyl)glucosamine => proton + Lipid A Disaccharide + UDP in the cytosol. Lipid A disaccaride synthase (EC 2.4.1.182), encoded by B763_RS0119050.
- ATP + Lipid A Disaccharide => ADP + proton + 2,3,23-Tetrakis(beta-hydroxymyristoyl)-D-glucosaminyl-1,6-beta-D-glucosamine 1,4-bisphosphate in the cytosol. Tetraacyldisaccharide 4kinase (EC 2.7.1.130), encoded by B763_RS0119525.
- Water + UDP-2,3-bis(3-hydroxytetradecanoyl)glucosamine => 2 proton + 2,3-Bis(3-hydroxytetradecanoyl)-beta-D-glucosaminyl 1-phosphate + UMP in the cytosol. UDP-sugar hydrolase (EC 3.6.1.45), encoded by B763_RS0112285.